Streptomycin biosynthesis in Yersinia pestis bv. Antiqua (strain Nepal516)
Subsystem of Path2Models BMID000000141375, a genome-scale metabolic model of Yersinia pestis bv. Antiqua (strain Nepal516). It holds 6 reactions and 7 genes.
The model assigns no subsystems; reactions are grouped by the KEGG pathway of their KEGG reaction, so a group may be only a fragment of its pathway. Arrows are two-way because the pipeline did not curate directions.

1. ATP:D-glucose 6-phosphotransferase (MNXR2720_i), EC 2.7.1.1, 2.7.1.2
   H(+) + beta-D-glucose 6-phosphate(2-) + ADP <-> ATP + D-glucopyranose  (intracellular)
   Genes: YPN_1405

2. 1D-myo-Inositol 3-phosphate phosphohydrolase (MNXR3546_i), EC 3.1.3.25
   H2O + 1D-myo-inositol 3-phosphate(2-) <-> myo-inositol + phosphate  (intracellular)
   Genes: YPN_1238

3. myo-Inositol:NAD+ 2-oxidoreductase (MNXR3109_i), EC 1.1.1.18
   H(+) + NADH(2-) + 2,4,6/3,5-pentahydroxycyclohexanone <-> myo-inositol + NAD(+)  (intracellular)
   Genes: YPN_1063 or YPN_1064

4. dTDPglucose 4,6-hydro-lyase (MNXR5009_i), EC 4.2.1.46
   H2O + dTDP-4-dehydro-6-deoxy-alpha-D-glucose <-> dTDP-alpha-D-glucose  (intracellular)
   Genes: YPN_0101

5. dTTP:alpha-D-glucose-1-phosphate thymidylyltransferase (MNXR31449_i), EC 2.7.7.24, 2.7.7.33
   H(+) + diphosphate(3-) + dTDP-alpha-D-glucose <-> H(+) + dTTP(3-) + alpha-D-glucose 1-phosphate(2-)  (intracellular)
   Genes: YPN_0102

6. alpha-D-Glucose 1-phosphate 1,6-phosphomutase (MNXR53829_i), EC 5.4.2.2, 5.4.2.5
   beta-D-glucose 6-phosphate(2-) <-> alpha-D-glucose 1-phosphate(2-)  (intracellular)
   Genes: YPN_1171

Genes: YPN_1405, YPN_1238, YPN_0101, YPN_0102, YPN_1171, YPN_1063, YPN_1064